Lactobacillus paracasei subsp. tolerans DSM 20258 (Tjmoutinho/Lactobacillus): Glycolysis / Gluconeogenesis
Organism: Lacticaseibacillus paracasei subsp. tolerans DSM 20258
22 reactions and 29 genes.
The model file names no subsystems; reactions are grouped by the subsystem or pathway that their identifiers have in BiGG, VMH, KEGG or MetaCyc, so a group may be only a fragment of its pathway.

1. ATP:oxaloacetate carboxy-lyase (transphosphorylating;phosphoenolpyruvate-forming) (rxn00247_c), EC 4.1.1.49
   ATP + Oxaloacetate -> ADP + CO2 + Phosphoenolpyruvate  (cytosol)
   Genes: 1423830_._3_._peg_._2493

2. ITP:oxaloacetate carboxy-lyase (adding ITP; phosphoenolpyruvate-forming) (rxn00519_c), EC 4.1.1.32
   Oxaloacetate + ITP <-> CO2 + Phosphoenolpyruvate + IDP  (cytosol)
   Genes: 1423830_._3_._peg_._1147

3. ATP:pyruvate 2-O-phosphotransferase (rxn00148_c), EC 2.7.1.40
   ATP + Pyruvate <-> ADP + Phosphoenolpyruvate + H+  (cytosol)
   Genes: 1423830_._3_._peg_._199

4. 2-phospho-D-glycerate hydro-lyase (phosphoenolpyruvate-forming) (rxn00459_c), EC 4.2.1.11
   2-Phospho-D-glycerate <-> H2O + Phosphoenolpyruvate  (cytosol)
   Genes: 1423830_._3_._peg_._1617

5. Salicin 6-phosphate glucohydrolase (rxn03482_c), EC 3.2.1.86
   H2O + Salicin-6P -> beta-D-Glucose 6-phosphate + Saligenin  (cytosol)
   Genes: (1423830_._3_._peg_._168 or 1423830_._3_._peg_._2045 or 1423830_._3_._peg_._480) or (1423830_._3_._peg_._168 or 1423830_._3_._peg_._2045 or 1423830_._3_._peg_._480)

6. beta-D-Glucose 6-phosphate ketol-isomerase (rxn02380_c), EC 5.3.1.9
   beta-D-Glucose 6-phosphate <-> D-fructose-6-phosphate  (cytosol)
   Genes: 1423830_._3_._peg_._193

7. ATP:beta-D-glucose 6-phosphotransferase (rxn01169_c), EC 2.7.1.1, 2.7.1.2
   ATP + beta-D-Glucose <-> ADP + H+ + beta-D-Glucose 6-phosphate  (cytosol)
   Genes: 1423830_._3_._peg_._2466

8. alpha-D-Glucose 6-phosphate ketol-isomerase (rxn01977_c), EC 5.1.3.15, 5.3.1.9
   D-glucose-6-phosphate <-> beta-D-Glucose 6-phosphate  (cytosol)
   Genes: 1423830_._3_._peg_._193

9. D-Glyceraldehyde-3-phosphate:NAD+ oxidoreductase(phosphorylating) (rxn00781_c), EC 1.2.1.12, 1.2.1.59
   NAD + Phosphate + Glyceraldehyde3-phosphate <-> NADH + H+ + 1,3-Bisphospho-D-glycerate  (cytosol)
   Genes: 1423830_._3_._peg_._1614

10. ATP:3-phospho-D-glycerate 1-phosphotransferase (rxn01100_c), EC 2.7.2.3
   ATP + 3-Phosphoglycerate <-> ADP + 1,3-Bisphospho-D-glycerate  (cytosol)
   Genes: 1423830_._3_._peg_._1615

11. 3-phospho-D-glycerate 1,2-phosphomutase (rxn01216_c), EC 5.4.2.1, 5.4.2.4
   H+ + 1,3-Bisphospho-D-glycerate <-> DPG  (cytosol)
   Genes: 1423830_._3_._peg_._2012

12. GTP:oxaloacetate carboxy-lyase (adding GTP;phosphoenolpyruvate-forming) (rxn00305_c), EC 4.1.1.32
   Oxaloacetate + GTP -> CO2 + GDP + Phosphoenolpyruvate  (cytosol)
   Genes: 1423830_._3_._peg_._1147

13. (S)-Lactate:NAD+ oxidoreductase (rxn00499_c), EC 1.1.1.27
   NAD + L-Lactate <-> NADH + Pyruvate + H+  (cytosol)
   Genes: (1423830_._3_._peg_._1495 or 1423830_._3_._peg_._1743 or 1423830_._3_._peg_._273 or 1423830_._3_._peg_._372) or (1423830_._3_._peg_._1495 or 1423830_._3_._peg_._1743 or 1423830_._3_._peg_._273 or 1423830_._3_._peg_._372)

14. pyruvate:thiamin diphosphate acetaldehydetransferase (decarboxylating) (rxn00011_c), EC 1.2.4.1, 2.2.1.6, 4.1.1.1
   Pyruvate + TPP + H+ -> CO2 + 2-Hydroxyethyl-ThPP  (cytosol)
   Genes: (1423830_._3_._peg_._2622 or 1423830_._3_._peg_._634) or (1423830_._3_._peg_._269 and 1423830_._3_._peg_._270)

15. 2-(alpha-Hydroxyethyl)thiamine diphosphate:lipoamide (rxn02342_c), EC 1.2.4.1
   Lipoamide + 2-Hydroxyethyl-ThPP <-> TPP + S-Acetyldihydrolipoamide  (cytosol)
   Genes: 1423830_._3_._peg_._269 and 1423830_._3_._peg_._270

16. acetyl-CoA:enzyme N6-(dihydrolipoyl)lysine S-acetyltransferase (rxn01871_c), EC 2.3.1.12
   Acetyl-CoA + Dihydrolipoamide <-> CoA + S-Acetyldihydrolipoamide  (cytosol)
   Genes: 1423830_._3_._peg_._271

17. D-glyceraldehyde-3-phosphate aldose-ketose-isomerase (rxn00747_c), EC 5.3.1.1
   Glyceraldehyde3-phosphate <-> Glycerone-phosphate  (cytosol)
   Genes: 1423830_._3_._peg_._1616

18. Arbutin 6-phosphate glucohydrolase (rxn03481_c), EC 3.2.1.86
   H2O + Arbutin-6P -> Quinol + beta-D-Glucose 6-phosphate  (cytosol)
   Genes: (1423830_._3_._peg_._168 or 1423830_._3_._peg_._2045 or 1423830_._3_._peg_._480) or (1423830_._3_._peg_._168 or 1423830_._3_._peg_._2045 or 1423830_._3_._peg_._480)

19. 2-Phospho-D-glycerate 2,3-phosphomutase (rxn01106_c), EC 5.4.2.1, 5.4.2.11, 5.4.2.12
   2-Phospho-D-glycerate <-> 3-Phosphoglycerate  (cytosol)
   Genes: 1423830_._3_._peg_._2086 or 1423830_._3_._peg_._413

20. Ethanol:NAD+ oxidoreductase (rxn00543_c), EC 1.1.1.1, 1.1.1.71
   NAD + Ethanol <-> NADH + H+ + Acetaldehyde  (cytosol)
   Genes: (1423830_._3_._peg_._2313 or 1423830_._3_._peg_._2482) or (1423830_._3_._peg_._2313 or 1423830_._3_._peg_._2482)

21. alpha-D-Glucose 1-phosphate 1,6-phosphomutase (rxn00704_c), EC 5.4.2.2, 5.4.2.5
   Glucose-1-phosphate <-> D-glucose-6-phosphate  (cytosol)
   Genes: 1423830_._3_._peg_._252

22. D-glucose 1-epimerase (rxn01171_c), EC 5.1.3.3
   D-Glucose <-> beta-D-Glucose  (cytosol)
   Genes: 1423830_._3_._peg_._1589 or 1423830_._3_._peg_._2671

Genes: 1423830_._3_._peg_._2493, 1423830_._3_._peg_._269, 1423830_._3_._peg_._270, 1423830_._3_._peg_._1147, 1423830_._3_._peg_._199, 1423830_._3_._peg_._168, 1423830_._3_._peg_._2045, 1423830_._3_._peg_._480, 1423830_._3_._peg_._1614, 1423830_._3_._peg_._193, 1423830_._3_._peg_._1495, 1423830_._3_._peg_._1743, 1423830_._3_._peg_._273, 1423830_._3_._peg_._372, 1423830_._3_._peg_._1616, 1423830_._3_._peg_._271, 1423830_._3_._peg_._2466, 1423830_._3_._peg_._1615, 1423830_._3_._peg_._2086, 1423830_._3_._peg_._413, 1423830_._3_._peg_._2313, 1423830_._3_._peg_._2482, 1423830_._3_._peg_._2622, 1423830_._3_._peg_._634, 1423830_._3_._peg_._1617, 1423830_._3_._peg_._2012, 1423830_._3_._peg_._252, 1423830_._3_._peg_._1589, 1423830_._3_._peg_._2671